Fatty acid biosynthesis in Homo sapiens
Subsystem of blankName (saracardoso/Metabolic_Models), a genome-scale metabolic model of Homo sapiens. It holds 62 reactions and 22 genes.

1. MAR00709, EC 3.1.2.2, 3.1.2.22
   H2O + palmitoyl-CoA => CoA + H+ + palmitate  (peroxisome)
   Genes: ACOT7 or ACOT2 or PPT1 or BAAT or ACOT4 or ACOT1 or ACOT6 or PPT2 or EGFL8
   Evidence: PMID 10092594, 6151837
   KEGG R01274; MetaNetX MNXR99131 Closed in the default model.

2. MAR02172, EC 3.1.2.14, 3.1.2.21
   dodecanoyl-[ACP] + H2O => [ACP] + H+ + lauric acid  (cytosol)
   Genes: OLAH or FASN
   KEGG R04014; MetaNetX MNXR108591 Closed in the default model.

3. MAR02150, EC 2.3.1.85
   [ACP] + acetyl-CoA => acetyl-[ACP] + CoA  (cytosol)
   Genes: FASN
   Evidence: PMID 11750882, 4452359, 6137188, 7567999, 7834997, 8962082
   KEGG R01624; MetaNetX MNXR95376

4. MAR02151, EC 2.3.1.85, 2.3.1.39
   [ACP] + malonyl-CoA => CoA + malonyl-[ACP]  (cytosol)
   Genes: MCAT or FASN
   Evidence: PMID 11750882, 12882974, 4452359, 6137188, 7567999, 7834997, 8962082
   KEGG R01626; MetaNetX MNXR101421

5. 3-Oxoacyl-Acp Synthase, Mitochondrial Polyunsaturated Fatty Acid Biosynthesis (MAR02322), EC 2.3.1.85
   H+ + hexadecanoyl-[ACP] + malonyl-[ACP] => [ACP] + CO2 + 3-Oxostearoyl-ACP  (cytosol)
   Genes: OXSM
   Evidence: PMID 11750882, 4452359, 6137188, 7567999, 7834997, 8962082

6. Fatty Acid Synthase Polyunsaturated Fatty Acid Biosynthesis (MAR02323), EC 2.3.1.85
   H+ + NADPH + 3-Oxostearoyl-ACP => NADP+ + 3-Hydroxystearoyl-ACP  (cytosol)
   Genes: FASN
   Evidence: PMID 11750882, 4452359, 6137188, 7567999, 7834997, 8962082

7. Fatty Acid Synthase Polyunsaturated Fatty Acid Biosynthesis (MAR02325), EC 2.3.1.85
   3-Hydroxystearoyl-ACP => H2O + (2E)-Octadecenoyl-ACP  (cytosol)
   Genes: FASN
   Evidence: PMID 7567999

8. Fatty Acid Synthase Polyunsaturated Fatty Acid Biosynthesis (MAR02327), EC 2.3.1.85
   H+ + NADPH + (2E)-Octadecenoyl-ACP => NADP+ + Stearoyl-ACP  (cytosol)
   Genes: FASN
   Evidence: PMID 7567999

9. Oleoyl-Acp Hydrolase (MAR02329), EC 2.3.1.85
   H2O + Stearoyl-ACP => [ACP] + H+ + stearate  (cytosol)
   Genes: OLAH
   Evidence: PMID 7567999

10. MAR02177, EC 3.1.2.14, 2.3.1.85
   H2O + tetradecanoyl-[ACP] => [ACP] + H+ + myristic acid  (cytosol)
   Genes: OLAH or FASN
   KEGG R08159; MetaNetX MNXR111736 Closed in the default model.

11. MAR02182, EC 3.1.2.14, 2.3.1.85
   H2O + hexadecanoyl-[ACP] => [ACP] + H+ + palmitate  (cytosol)
   Genes: OLAH or FASN
   Evidence: PMID 7567999
   KEGG R01706; MetaNetX MNXR107135, MNXR99097 Closed in the default model.

12. Fas180 (MAR11305), EC 2.7.1.91
   3 H+ + malonyl-CoA + 2 NADPH + palmitate => CO2 + CoA + H2O + 2 NADP+ + stearate  (cytosol)
   Evidence: PMID 22041191
   MetaNetX MNXR99402 Closed in the default model.

13. MAR02248, EC 3.1.2.14, 2.3.1.85
   H2O + tridecanoyl-[ACP] => [ACP] + H+ + tridecylic acid  (cytosol)
   Genes: OLAH or FASN Closed in the default model.

14. MAR02253, EC 3.1.2.14, 2.3.1.85
   H2O + pentadecanoyl-[ACP] => [ACP] + H+ + pentadecylic acid  (cytosol)
   Genes: OLAH or FASN Closed in the default model.

15. MAR02258, EC 3.1.2.14, 2.3.1.85
   H2O + heptadecanoyl-[ACP] => [ACP] + H+ + margaric acid  (cytosol)
   Genes: OLAH or FASN

16. Fatty Acyl Coenzyme A Desaturase (N-C18:2CoA -> N-C18:3CoA) (MAR00145), EC 1.14.19.1
   H+ + linolenoyl-CoA + NADH + O2 => (6Z,9Z,12Z,15Z)-octadecatetraenoyl-CoA + 2 H2O + NAD+  (cytosol)
   Genes: FADS2
   MetaNetX MNXR97241 Closed in the default model.

17. Fatty-Acyl Coenzyme A Elongation (N-C20:4CoA) (MAR00745), EC 2.3.1.86
   (6Z,9Z,12Z,15Z)-octadecatetraenoyl-CoA + 5 H+ + malonyl-CoA + 4 NADPH + O2 => (8Z,11Z,14Z,17Z)-eicosatetraenoyl-CoA + CO2 + CoA + 3 H2O + 4 NADP+  (cytosol)
   Genes: ELOVL5 or ELOVL4 or ELOVL6 or ELOVL2
   Evidence: PMID 11138005, 15189125
   MetaNetX MNXR99220 Closed in the default model.

18. Fatty Acyl Coenzyme A Desaturase (N-C20:4CoA -> N-C20:5CoA) (MAR00186), EC 1.14.19.1
   (8Z,11Z,14Z,17Z)-eicosatetraenoyl-CoA + H+ + NADH + O2 => (5Z,8Z,11Z,14Z,17Z)-eicosapentaenoyl-CoA + 2 H2O + NAD+  (cytosol)
   Genes: FADS1
   MetaNetX MNXR97251 Closed in the default model.

19. Fatty-Acyl Coenzyme A Elongation (N-C20:5CoA) (MAR00749), EC 2.3.1.86
   (5Z,8Z,11Z,14Z,17Z)-eicosapentaenoyl-CoA + 5 H+ + malonyl-CoA + 4 NADPH + O2 => (7Z,10Z,13Z,16Z,19Z)-docosapentaenoyl-CoA + CO2 + CoA + 3 H2O + 4 NADP+  (cytosol)
   Genes: ELOVL5 or ELOVL4 or ELOVL6 or ELOVL2
   Evidence: PMID 11138005, 15189125
   MetaNetX MNXR99224 Closed in the default model.

20. Fatty Acyl Coenzyme A Desaturase (N-C18:2CoA -> N-C18:3CoA) (MAR00152), EC 1.14.99.25
   H+ + linoleoyl-CoA + NADH + O2 => gamma-linolenoyl-CoA + 2 H2O + NAD+  (cytosol)
   Genes: FADS2 or FADS1
   MetaNetX MNXR97249

21. Fatty-Acyl Coenzyme A Elongation (N-C18:3CoA) (MAR00743), EC 2.3.1.86
   gamma-linolenoyl-CoA + 5 H+ + malonyl-CoA + 4 NADPH + O2 => CO2 + CoA + dihomo-gamma-linolenoyl-CoA + 3 H2O + 4 NADP+  (cytosol)
   Genes: ELOVL5 or ELOVL4 or ELOVL6 or ELOVL2
   Evidence: PMID 11138005, 15189125
   MetaNetX MNXR99218 Closed in the default model.

22. Fatty Acyl Coenzyme A Desaturase (N-C20:3CoA -> N-C20:4CoA) (MAR00181), EC 1.14.19.1
   dihomo-gamma-linolenoyl-CoA + H+ + NADH + O2 => arachidonyl-CoA + 2 H2O + NAD+  (cytosol)
   Genes: FADS1
   MetaNetX MNXR97250 Closed in the default model.

23. Fatty-Acyl Coenzyme A Elongation (N-C20:4CoA) (MAR00747), EC 2.3.1.86
   arachidonyl-CoA + 5 H+ + malonyl-CoA + 4 NADPH + O2 => (7Z,10Z,13Z,16Z)-docosatetraenoyl-CoA + CO2 + CoA + 3 H2O + 4 NADP+  (cytosol)
   Genes: ELOVL5 or ELOVL4 or ELOVL6 or ELOVL2
   Evidence: PMID 11138005, 15189125
   MetaNetX MNXR99222 Closed in the default model.

24. Fatty Acyl Coenzyme A Desaturase (N-C22:4CoA -> N-C22:5CoA) (MAR00205), EC 1.14.19.1
   H+ + NADH + O2 + (7Z,10Z,13Z,16Z)-docosatetraenoyl-CoA => (4Z,7Z,10Z,13Z,16Z)-docosapentaenoyl-CoA + 2 H2O + NAD+  (peroxisome)
   MetaNetX MNXR97252

25. Fatty Acyl Coenzyme A Desaturase (N-C22:5CoA -> N-C22:6CoA) (MAR00218), EC 1.14.19.1
   H+ + NADH + O2 + (7Z,10Z,13Z,16Z,19Z)-docosapentaenoyl-CoA => (4Z,7Z,10Z,13Z,16Z,19Z)-docosahexaenoyl-CoA + 2 H2O + NAD+  (peroxisome)
   MetaNetX MNXR97253

26. Fatty Acyl Coenzyme A Synthase (N-C8:0CoA), Lumped Reaction (MAR01036), EC 2.3.1.86
   acetyl-CoA + 9 H+ + 3 malonyl-CoA + 6 NADPH => 3 CO2 + 3 CoA + 3 H2O + 6 NADP+ + octanoyl-CoA  (cytosol)
   Genes: FASN
   Evidence: PMID 11756679, 15507492, 2669958
   MetaNetX MNXR99415

27. Fatty Acyl Coenzyme A Synthase (N-C10:0CoA) (MAR01012), EC 2.3.1.86
   3 H+ + malonyl-CoA + 2 NADPH + octanoyl-CoA => CO2 + CoA + decanoyl-CoA + H2O + 2 NADP+  (cytosol)
   Evidence: PMID 11756679, 15507492, 2669958
   MetaNetX MNXR99385 Closed in the default model.

28. Fatty-Acyl Coenzyme A Synthase (N-C12:0CoA) (MAR01019), EC 2.3.1.86
   decanoyl-CoA + 3 H+ + malonyl-CoA + 2 NADPH => CO2 + CoA + H2O + lauroyl-CoA + 2 NADP+  (cytosol)
   Evidence: PMID 11756679, 15507492
   MetaNetX MNXR99389 Closed in the default model.

29. Fatty-Acyl Coenzyme A Synthase (N-C14:0CoA) (MAR01024), EC 2.3.1.86
   3 H+ + lauroyl-CoA + malonyl-CoA + 2 NADPH => CO2 + CoA + H2O + myristoyl-CoA + 2 NADP+  (cytosol)
   Evidence: PMID 11756679, 15507492, 2669958
   MetaNetX MNXR99393 Closed in the default model.

30. Fatty-Acyl Coenzyme A Synthase (N-C16:0CoA) (MAR01031), EC 2.3.1.86
   3 H+ + malonyl-CoA + myristoyl-CoA + 2 NADPH => CO2 + CoA + H2O + 2 NADP+ + palmitoyl-CoA  (cytosol)
   Evidence: PMID 11756679, 15507492, 2669958
   MetaNetX MNXR99399 Closed in the default model.

31. Palmitoyl Coenzyme A Desaturase (N-C16:0CoA -> N-C16:1CoA) (MAR00144), EC 1.14.19.1
   H+ + NADH + O2 + palmitoyl-CoA => 2 H2O + NAD+ + palmitoleoyl-CoA  (cytosol)
   Genes: SCD
   Evidence: PMID 14967823
   MetaNetX MNXR97239

32. RE3241C (MAR03618), EC 2.3.1.16
   H+ + malonyl-CoA + palmitoleoyl-CoA => CO2 + CoA + 3-Oxo-Cis-9-Octadecenoyl Coenzyme A  (cytosol)
   Genes: ELOVL5 or ELOVL4 or ELOVL6 or ELOVL2
   Evidence: PMID 10970790
   MetaNetX MNXR103846 Closed in the default model.

33. RE3242C (MAR03620), EC 2.3.1.16
   H+ + NADPH + 3-Oxo-Cis-9-Octadecenoyl Coenzyme A => NADP+ + 3(S)-Hydroxy-Cis-9-Octadecenoyl Coenzyme A  (cytosol)
   Evidence: PMID 10970790
   MetaNetX MNXR103847 Closed in the default model.

34. RE3243C (MAR03623), EC 4.2.1.17
   3(S)-Hydroxy-Cis-9-Octadecenoyl Coenzyme A => H2O + Trans,Cis-2,9-Octadecadienoyl Coenzyme A  (cytosol)
   Evidence: PMID 10970790, 11567032, 2114179
   MetaNetX MNXR103848 Closed in the default model.

35. RE3244C (MAR03745), EC 5.1.99.4
   H+ + NADPH + Trans,Cis-2,9-Octadecadienoyl Coenzyme A => NADP+ + oleoyl-CoA  (cytosol)
   Evidence: PMID 10970790
   MetaNetX MNXR103849 Closed in the default model.

36. Fatty Acyl Coenzyme A Desaturase (N-C18:1CoA -> N-C18:2CoA) (MAR00149), EC 1.14.99.25
   H+ + NADH + O2 + oleoyl-CoA => (6Z,9Z)-octadecadienoyl-CoA + 2 H2O + NAD+  (cytosol)
   Genes: FADS2
   MetaNetX MNXR97246 Closed in the default model.

37. Fatty-Acyl Coenzyme A Synthase (N-C18:0CoA) (MAR01032), EC 2.3.1.86
   3 H+ + malonyl-CoA + 2 NADPH + palmitoyl-CoA => CO2 + CoA + H2O + 2 NADP+ + stearoyl-CoA  (cytosol)
   Evidence: PMID 11756679, 15507492, 2669958
   MetaNetX MNXR99405 Closed in the default model.

38. Stearoyl Coenzyme A Desaturase (N-C18:0CoA -> N-C18:1CoA) (MAR00146), EC 1.14.19.1
   H+ + NADH + O2 + stearoyl-CoA => 2 H2O + NAD+ + oleoyl-CoA  (cytosol)
   Genes: SCD
   Evidence: PMID 14967823
   MetaNetX MNXR97243

39. Stearoyl Coenzyme A Desaturase (N-C18:0CoA -> N-C18:1CoA) (MAR00147), EC 1.14.19.1
   H+ + NADH + O2 + stearoyl-CoA => 2 H2O + NAD+ + 11-Octadecenoyl Coenzyme A  (cytosol)
   Genes: SCD
   Evidence: PMID 14967823
   MetaNetX MNXR97244

40. Fatty Acyl Coenzyme A Desaturase (N-C18:1CoA -> N-C18:2CoA) (MAR00150), EC 1.14.19.1
   H+ + NADH + O2 + 11-Octadecenoyl Coenzyme A => (6Z,9Z)-octadecadienoyl-CoA + 2 H2O + NAD+  (cytosol)
   Genes: FADS2
   MetaNetX MNXR97247 Closed in the default model.

41. Stearoyl Coenzyme A Desaturase (N-C18:0CoA -> N-C18:1CoA) (MAR00148), EC 1.14.19.1
   H+ + NADH + O2 + stearoyl-CoA => (2E)-octadecenoyl-CoA + 2 H2O + NAD+  (cytosol)
   Genes: SCD
   Evidence: PMID 14967823
   MetaNetX MNXR97245

42. Fatty Acyl Coenzyme A Desaturase (N-C18:1CoA -> N-C18:2CoA) (MAR00151), EC 1.14.99.25
   (2E)-octadecenoyl-CoA + H+ + NADH + O2 => (6Z,9Z)-octadecadienoyl-CoA + 2 H2O + NAD+  (cytosol)
   Genes: FADS2
   MetaNetX MNXR97248

43. Desaturation of Myristic Acid to 9-Tetradecenoic Acid (MAR09938), EC 1.14.19.1
   H+ + myristoyl-CoA + NADH + O2 => 2 H2O + NAD+ + Tetradecenoyl Coenzyme A (N-C14:1)  (cytosol)
   Genes: FADS2 Closed in the default model.

44. B-Ketoacyl Synthetase (Palmitate, N-C16:0) (MAR01471), EC 2.3.1.85
   acetyl-CoA + 20 H+ + 7 malonyl-CoA + 14 NADPH => 7 CO2 + 8 CoA + 6 H2O + 14 NADP+ + palmitate  (cytosol)
   Evidence: PMID 11756679, 15507492, 2669958
   MetaNetX MNXR100924 Closed in the default model.

45. (3R)-3-Hydroxytetradecanoyl-[Acyl-Carrier-Protein]:NADP+ Oxidoreductase Fatty Acid Biosynthesis (MAR02185), EC 2.3.1.85
   HMA + NADP+ => 3-oxotetradecanoyl-[ACP] + H+ + NADPH  (cytosol)
   Genes: FASN
   Evidence: PMID 11750882, 4452359, 6137188, 7567999, 7834997, 8962082

46. RE0569E (MAR02494)
   H+ + malonyl-CoA + eicosanoyl-CoA => CO2 + CoA + 3-oxodocosanoyl-CoA  (extracellular)
   Genes: LOXL2
   Evidence: PMID 10479480
   Rhea 35328, 35327; MetaNetX MNXR103454 Closed in the default model.

47. RE3241R (MAR03619), EC 2.3.1.16
   H+ + malonyl-CoA + palmitoleoyl-CoA => CO2 + CoA + 3-Oxo-Cis-9-Octadecenoyl Coenzyme A  (endoplasmic reticulum)
   Genes: ELOVL5 or ELOVL1 or ELOVL6 or ELOVL2
   Evidence: PMID 10970790
   MetaNetX MNXR103846

48. RE3242R (MAR03621), EC 4.2.1.17
   H+ + NADPH + 3-Oxo-Cis-9-Octadecenoyl Coenzyme A <=> NADP+ + 3(S)-Hydroxy-Cis-9-Octadecenoyl Coenzyme A  (endoplasmic reticulum)
   Genes: ELOVL1
   Evidence: PMID 10970790
   MetaNetX MNXR103847

49. RE3243R (MAR03624), EC 4.2.1.17
   3(S)-Hydroxy-Cis-9-Octadecenoyl Coenzyme A <=> H2O + Trans,Cis-2,9-Octadecadienoyl Coenzyme A  (endoplasmic reticulum)
   Genes: ELOVL1
   Evidence: PMID 10970790, 11567032, 2114179
   MetaNetX MNXR103848

50. RE3244R (MAR03749)
   H+ + NADPH + Trans,Cis-2,9-Octadecadienoyl Coenzyme A <=> NADP+ + oleoyl-CoA  (endoplasmic reticulum)
   Genes: ELOVL1
   Evidence: PMID 10970790
   MetaNetX MNXR103849

51. RE3224R (MAR03604)
   H+ + malonyl-CoA + oleoyl-CoA => CO2 + CoA + 3-oxo-11-cis-eicosenoyl-CoA  (endoplasmic reticulum)
   Genes: ELOVL5 or ELOVL1 or ELOVL6 or ELOVL2
   Evidence: PMID 10970790
   MetaNetX MNXR103830

52. RE3227R (MAR03607)
   H+ + NADPH + 3-oxo-11-cis-eicosenoyl-CoA <=> NADP+ + 3(S)-hydroxy-11-cis-eicosenoyl-CoA  (endoplasmic reticulum)
   Genes: ELOVL1
   Evidence: PMID 10970790
   MetaNetX MNXR103833

53. RE3228R (MAR03608)
   3(S)-hydroxy-11-cis-eicosenoyl-CoA <=> H2O + trans,cis-2,11-eicosadienoyl-CoA  (endoplasmic reticulum)
   Genes: ELOVL1
   Evidence: PMID 10970790
   MetaNetX MNXR103834

54. RE3229R (MAR03609)
   H+ + NADPH + trans,cis-2,11-eicosadienoyl-CoA <=> (11Z)-eicosenoyl-CoA + NADP+  (endoplasmic reticulum)
   Genes: ELOVL1
   Evidence: PMID 10970790
   MetaNetX MNXR103835

55. RE3225R (MAR03605)
   (11Z)-eicosenoyl-CoA + H+ + malonyl-CoA => CO2 + CoA + 3-oxo-13cis-docosenoyl-CoA  (endoplasmic reticulum)
   Genes: ELOVL5 or ELOVL1 or ELOVL6 or ELOVL2
   Evidence: PMID 10970790
   MetaNetX MNXR103831

56. RE3230R (MAR03610)
   H+ + NADPH + 3-oxo-13cis-docosenoyl-CoA <=> NADP+ + 3(S)-hydroxy-13-cis-docosenoyl-CoA  (endoplasmic reticulum)
   Genes: ELOVL1
   Evidence: PMID 10970790
   MetaNetX MNXR103836

57. RE3231R (MAR03611)
   3(S)-hydroxy-13-cis-docosenoyl-CoA <=> H2O + trans,cis-2,13-docosadienoyl-CoA  (endoplasmic reticulum)
   Genes: ELOVL1
   Evidence: PMID 10970790
   MetaNetX MNXR103837

58. RE3232R (MAR03612)
   H+ + NADPH + trans,cis-2,13-docosadienoyl-CoA <=> (13Z)-docosenoyl-CoA + NADP+  (endoplasmic reticulum)
   Genes: ELOVL1
   Evidence: PMID 10970790
   MetaNetX MNXR103838

59. RE3226R (MAR03606)
   (13Z)-docosenoyl-CoA + H+ + malonyl-CoA => CO2 + CoA + 3-oxo-cis-15-tetracosaenoyl-CoA  (endoplasmic reticulum)
   Genes: ELOVL5 or ELOVL1 or ELOVL6 or ELOVL2
   Evidence: PMID 10970790
   MetaNetX MNXR103832

60. RE3234R (MAR03615), EC 1.1.1.35
   H+ + NADPH + 3-oxo-cis-15-tetracosaenoyl-CoA <=> NADP+ + 3(S)-hydroxy-cis-15-tetracosaenoyl-CoA  (endoplasmic reticulum)
   Genes: ELOVL1
   Evidence: PMID 10970790
   MetaNetX MNXR103840

61. RE3235R (MAR03616), EC 1.1.1.35
   3(S)-hydroxy-cis-15-tetracosaenoyl-CoA <=> H2O + trans,cis-2,15-tetracosadienoyl-CoA  (endoplasmic reticulum)
   Genes: ELOVL1
   Evidence: PMID 10970790
   MetaNetX MNXR103841

62. RE3236R (MAR03617)
   H+ + NADPH + trans,cis-2,15-tetracosadienoyl-CoA <=> (15Z)-tetracosenoyl-CoA + NADP+  (endoplasmic reticulum)
   Genes: ELOVL1
   Evidence: PMID 10970790
   MetaNetX MNXR103842